Retinol metabolism in Lacticaseibacillus pantheris DSM 15945 = JCM 12539 = NBRC 106106
Subsystem of Lactobacillus pantheris DSM 15945 = JCM 12539 = NBRC 106106 (Tjmoutinho/Lactobacillus), a genome-scale metabolic model of Lacticaseibacillus pantheris DSM 15945 = JCM 12539 = NBRC 106106. It holds 4 reactions and 4 genes.
The model file names no subsystems; reactions are grouped by the subsystem or pathway that their identifiers have in BiGG, VMH, KEGG or MetaCyc, so a group may be only a fragment of its pathway.

reaction | equation | compartment | EC | gene rule | PMID
Palmitoyl-CoA:retinol O-acyltransferase | Palmitoyl-CoA + Retinol <-> CoA + Retinol palmitate | cytosol | 2.3.1.76 | 1423783_._4_._peg_._893 | -
Acyl-CoA:retinol O-acyltransferase | Retinol + Acyl-CoA <-> CoA + H+ + Retinyl ester | cytosol | 2.3.1.76 | 1423783_._4_._peg_._893 | -
Retinol:NAD+ oxidoreductase | NAD + Retinol <-> NADH + H+ + Retinal | cytosol | 1.1.1.1, 1.1.1.105 | 1423783_._4_._peg_._1041 or 1423783_._4_._peg_._1969 or 1423783_._4_._peg_._5 | -
Palmitoyl-CoA:retinol O-acyltransferase | Palmitoyl-CoA + 11-cis-Retinol <-> CoA + 11-cis-Retinyl palmitate | cytosol | 2.3.1.76 | 1423783_._4_._peg_._893 | -

Genes: 1423783_._4_._peg_._893, 1423783_._4_._peg_._1041, 1423783_._4_._peg_._1969, 1423783_._4_._peg_._5